2702.331 (emmamglass/bacterialvaginosis_interactions): Sphingolipid metabolism
Organism: Gardnerella vaginalis
6 reactions and 8 genes.
The model file names no subsystems; reactions are grouped by the subsystem or pathway that their identifiers have in BiGG, VMH, KEGG or MetaCyc, so a group may be only a fragment of its pathway.
The model names genes by KEGG entries, such as nao:Y958_30200. These are probably homologs, not this organism's own genes.

reaction | equation | compartment | EC | gene rule | PMID
rxn15402_c: R06099 | LacCer + H2O <=> alpha-D-Galactose + Glucocerebroside | cytosol | 3.2.1.23 | nao:Y958_30200 or tit:Thit_0052 or gvh:HMPREF9231_1385 or bbp:BBPR_0482 or alus:STSP2_02529 or lrs:PX52LOC_03356 | -
rxn06798_c: Sulfatide sulfohydrolase | Sulfatide + H2O <=> Sulfate + Cerebroside + H+ | cytosol | 3.1.6.1, 3.1.6.8 | vir:X953_15095 | -
rxn15443_c: Acylneuraminyl hydrolase | 5-acetamido-3,5-dideoxy-D-glycero-beta-D-galacto-non-2-ulopyranosonate + Cerebroside <=> GM4 + H2O | cytosol | 3.2.1.18 | gvh:HMPREF9231_0063 | -
rxn02133_c: ATP:sphinganine 1-phosphotransferase | Sphinganine + ATP <=> Sphinganine 1-phosphate + ADP + H+ | cytosol | 2.7.1.91 | - | -
rxn27106_c: 3-oxosphinganine synthetase | L-Serine + H+ + Palmitoyl-CoA <=> 3-Dehydrosphinganine + CoA + CO2 | cytosol | 2.3.1.50 | - | -
rxn02134_c: Sphinganine:NADP+ 3-oxidoreductase | NADP + Sphinganine <=> NADPH + H+ + 3-Dehydrosphinganine | cytosol | 1.1.1.102 | - | -

Genes: nao:Y958_30200, tit:Thit_0052, gvh:HMPREF9231_1385, bbp:BBPR_0482, alus:STSP2_02529, lrs:PX52LOC_03356, vir:X953_15095, gvh:HMPREF9231_0063